AGORA2 Streptococcus oralis ATCC 35037: Glycerophospholipid metabolism
Organism: Streptococcus oralis ATCC 35037
133 reactions and 41 genes.

1. 14-methyl-hexa-decanoyl-ACP[acyl-carrier-protein] transferase (AIHPDCOATA), EC 2.3.1.180
   14-methyl-hexa-decanoyl-ACP + CoA ⇌ acyl carrier protein + fa12coa,Anteiso-C17:0 CoA Anteisoheptadecanoyl-CoA  (cytosol)
   Genes: HMPREF8579_RS02880 or fabD [WP_000167652.1]

2. 2-methylbutanoyl-CoA[acyl-carrier-protein] transferase (2MBCOATA), EC 2.3.1.180
   2-methylbutanoyl-CoA(4-) + acyl carrier protein ⇌ 2-methylbutanoyl-ACP,2-methylbutyryl-ACP + CoA  (cytosol)
   Genes: fabD [WP_000167652.1] or HMPREF8579_RS02880

3. 12-methyl-tetra-decanoyl-ACP[acyl-carrier-protein] transferase (AIPDCOATA), EC 2.3.1.180
   12-methyl-tetra-decanoyl-ACP + CoA ⇌ acyl carrier protein + fa4coa,Anteiso-C15:0 CoA Anteisopentadecanoyl-CoA  (cytosol)
   Genes: HMPREF8579_RS02880 or fabD [WP_000167652.1]

4. 2-methylpropionyl-CoA[acyl-carrier-protein] transferase (IBCOATA), EC 2.3.1.180
   acyl carrier protein + isobutyryl-CoA(4-) ⇌ 2-methylpropionyl-ACP,isobutyryl-ACP + CoA  (cytosol)
   Genes: fabD [WP_000167652.1] or HMPREF8579_RS02880

5. 14-methyl-pentadecanoyl-ACP[acyl-carrier-protein] transferase (IHDCOATA), EC 2.3.1.180
   14-methyl-pentadecanoyl-ACP + CoA ⇌ acyl carrier protein + fa6coa,Iso-C16:0 CoA Isohexadecanoyl-CoA  (cytosol)
   Genes: fabD [WP_000167652.1] or HMPREF8579_RS02880

6. 15-methyl-hexa-decanoyl-ACP[acyl-carrier-protein] transferase (IHPDCOATA), EC 2.3.1.180
   15-methyl-hexa-decanoyl-ACP + CoA ⇌ acyl carrier protein + fa11coa, Iso-C17:0 CoA Isoheptadecanoyl-CoA  (cytosol)
   Genes: fabD [WP_000167652.1] or HMPREF8579_RS02880

7. 13-methyl-tetra-decanoyl-ACP[acyl-carrier-protein] transferase (IPDCOATA), EC 2.3.1.180
   13-methyl-tetra-decanoyl-ACP + CoA ⇌ acyl carrier protein + fa3coa,Iso-C15:0 CoA Isopentadecanoyl-CoA  (cytosol)
   Genes: HMPREF8579_RS02880 or fabD [WP_000167652.1]

8. 12-methyl-tridecanoyl-ACP[acyl-carrier-protein] transferase (ITDCOATA), EC 2.3.1.180
   12-methyl-tridecanoyl-ACP + CoA ⇌ acyl carrier protein + fa1coa,Iso-C14:0 CoA Isotetradecanoyl-CoA  (cytosol)
   Genes: HMPREF8579_RS02880 or fabD [WP_000167652.1]

9. 3-methylbutanoyl-CoA[acyl-carrier-protein] transferase (IVCOATA), EC 2.3.1.180
   acyl carrier protein + Isovaleryl-CoA ⇌ 3-methylbutanoyl-ACP,isovaleryl-ACP + CoA  (cytosol)
   Genes: HMPREF8579_RS02880 or fabD [WP_000167652.1]

10. Malonyl CoAacyl carrier protein S malonyltransferase (MACPMT)
   acyl carrier protein + Malonyl-CoA → CoA + Malonyl-[acyl-carrier protein]  (cytosol)
   Genes: HMPREF8579_RS02880 or fabD [WP_000167652.1]

11. hexadecanoyl-ACP[acyl-carrier-protein] transferase (PMTCOATA), EC 2.3.1.180
   CoA + Palmitoyl-ACP (n-C16:0ACP) ⇌ acyl carrier protein + Palmitoyl-CoA (n-C16:0CoA)  (cytosol)
   Genes: fabD [WP_000167652.1] or HMPREF8579_RS02880

12. stearyl-ACP[acyl-carrier-protein] transferase (STCOATA), EC 2.3.1.180
   CoA + Octadecanoyl-ACP (n-C18:0ACP) ⇌ acyl carrier protein + Stearoyl-CoA (n-C18:0CoA)  (cytosol)
   Genes: fabD [WP_000167652.1] or HMPREF8579_RS02880

13. tetradecanoyl-ACP[acyl-carrier-protein] transferase (TDCOATA), EC 2.3.1.180
   CoA + Myristoyl-ACP (n-C14:0ACP) ⇌ acyl carrier protein + Tetradecanoyl-CoA (n-C14:0CoA)  (cytosol)
   Genes: HMPREF8579_RS02880 or fabD [WP_000167652.1]

14. myristoyl-1-acylglycerol-3-phosphate O-acyltransferase (ACOAAGPAT140), EC 2.3.1.51
   1-tetradecanoyl-sn-glycerol 3-phosphate + Tetradecanoyl-CoA (n-C14:0CoA) → CoA + 1,2-ditetradecanoyl-sn-glycerol 3-phosphate  (cytosol)
   Genes: EL140_RS06875 [WP_000500182.1] or HMPREF8579_RS07800

15. CDP-diacylglycerol synthetase (n-C14:0) (DASYN140), EC 2.7.7.41
   CTP + H+ + 1,2-ditetradecanoyl-sn-glycerol 3-phosphate → CDP-1,2-ditetradecanoylglycerol + Diphosphate  (cytosol)
   Genes: HMPREF8579_RS09350 or EL140_RS08530 [WP_000159117.1]

16. Phosphatidylglycerol synthase (n-C14:0) (PGSA140), EC 2.7.8.5
   CDP-1,2-ditetradecanoylglycerol + Glycerol 3-phosphate → CMP + H+ + Phosphatidylglycerophosphate (ditetradecanoyl, n-C14:0)  (cytosol)
   Genes: pgsA [WP_000712147.1] or HMPREF8579_RS10275

17. phosphatidylglycerol phosphate phosphatase (n-C14:0) (PGPP140), EC 3.1.3.27
   H2O + Phosphatidylglycerophosphate (ditetradecanoyl, n-C14:0) → Phosphatidylglycerol (ditetradecanoyl, n-C14:0) + phosphate  (cytosol)
   Genes: HMPREF8579_RS09180

18. myristoyl-cardiolipin synthase (CLPNS140), EC 2.7.8.-
   2 Phosphatidylglycerol (ditetradecanoyl, n-C14:0) ⇌ cardiolipin (tetratetradecanoyl, n-C14:0) + Glycerol  (cytosol)
   Genes: HMPREF8579_RS09600

19. palmitoyl-cardiolipin synthase (CLPNS160), EC 2.7.8.-
   2 Phosphatidylglycerol (dihexadecanoyl, n-C16:0) ⇌ cardiolipin (tetrahexadecanoyl, n-C16:0) + Glycerol  (cytosol)
   Genes: HMPREF8579_RS09600

20. stearoyl-cardiolipin synthase (CLPNS180), EC 2.7.8.-
   2 Phosphatidylglycerol (dioctadecanoyl, n-C18:0) ⇌ cardiolipin (tetraoctadecanoyl, n-C18:0) + Glycerol  (cytosol)
   Genes: HMPREF8579_RS09600

21. anteisopentadecanoyl-cardiolipin synthase (CLPNSAI15), EC 2.7.8.-
   2 Phosphatidylglycerol (12-methyl-tetradecanoyl, anteiso-C15) ⇌ cardiolipin (12-methyl-tetradecanoyl, anteiso-C15) + Glycerol  (cytosol)
   Genes: HMPREF8579_RS09600

22. anteisoheptadecanoyl-cardiolipin synthase (CLPNSAI17), EC 2.7.8.-
   2 Phosphatidylglycerol (14-methyl-hexadecanoyl, anteiso-C17) ⇌ cardiolipin (14-methyl-hexadecanoyl, anteiso-C17) + Glycerol  (cytosol)
   Genes: HMPREF8579_RS09600

23. isotetradecanoyl-cardiolipin synthase (CLPNSI14), EC 2.7.8.-
   2 Phosphatidylglycerol (12-methyltridecanoyl, iso-C14) ⇌ cardiolipin (12-methyl-tridecanoyl, iso-C14) + Glycerol  (cytosol)
   Genes: HMPREF8579_RS09600

24. isopentadecanoyl-cardiolipin synthase (CLPNSI15), EC 2.7.8.-
   2 Phosphatidylglycerol (13-methyltetradecanoyl, iso-C15) ⇌ cardiolipin (13-methyl-tetradecanoyl, iso-C15) + Glycerol  (cytosol)
   Genes: HMPREF8579_RS09600

25. isohexadecanoyl-cardiolipin synthase (CLPNSI16), EC 2.7.8.-
   2 Phosphatidylglycerol (14-methylpentadecanoyl, iso-C16) ⇌ cardiolipin (14-methyl-pentadecanoyl, iso-C16) + Glycerol  (cytosol)
   Genes: HMPREF8579_RS09600

26. isoheptadecanoyl-cardiolipin synthase (CLPNSI17), EC 2.7.8.-
   2 Phosphatidylglycerol (15-methyl-hexadecanoyl, iso-C17) ⇌ cardiolipin (15-methyl-hexadecanoyl, iso-C17) + Glycerol  (cytosol)
   Genes: HMPREF8579_RS09600

27. Glycerol Kinase (GLYK), EC 2.7.1.30
   ATP + Glycerol → ADP + Glycerol 3-phosphate + H+  (cytosol)
   Genes: glpK [WP_000076796.1] or HMPREF8579_RS10075

28. glycerol-3-phosphate acyltransferase (C12:0) (G3PAT120), EC 2.3.1.15
   Dodecanoyl-ACP (n-C12:0ACP) + Glycerol 3-phosphate → 1-acyl-sn-glycerol 3-phosphate(2-) + acyl carrier protein  (cytosol)
   Genes: plsY [WP_000988206.1] or (HMPREF8579_RS06625 and HMPREF8579_RS10550)

29. 1-tetradecanoyl-sn-glycerol 3-phosphate O-acyltransferase (n-C12:0) (AGPAT120), EC 2.3.1.51
   1-acyl-sn-glycerol 3-phosphate(2-) + Dodecanoyl-ACP (n-C12:0ACP) → acyl carrier protein + 1,2-didodecanoyl-sn-glycerol 3-phosphate  (cytosol)
   Genes: HMPREF8579_RS07800 or EL140_RS06875 [WP_000500182.1]

30. CDP-diacylglycerol synthetase (n-C12:0) (DASYN120), EC 2.7.7.41
   CTP + H+ + 1,2-didodecanoyl-sn-glycerol 3-phosphate → CDP-1,2-didodecanoylglycerol + Diphosphate  (cytosol)
   Genes: EL140_RS08530 [WP_000159117.1] or HMPREF8579_RS09350

31. Phosphatidylglycerol synthase (n-C12:0) (PGSA120), EC 2.7.8.5
   CDP-1,2-didodecanoylglycerol + Glycerol 3-phosphate → CMP + H+ + Phosphatidylglycerophosphate (didodecanoyl, n-C12:0)  (cytosol)
   Genes: pgsA [WP_000712147.1] or HMPREF8579_RS10275

32. phosphatidylglycerol phosphate phosphatase (n-C14:0) (PGPP120), EC 3.1.3.27
   H2O + Phosphatidylglycerophosphate (didodecanoyl, n-C12:0) → Phosphatidylglycerol (didodecanoyl, n-C12:0) + phosphate  (cytosol)
   Genes: HMPREF8579_RS09180

33. glycerol-3-phosphate acyltransferase (C14:0) (G3PAT140), EC 2.3.1.15
   Glycerol 3-phosphate + Myristoyl-ACP (n-C14:0ACP) → 1-tetradecanoyl-sn-glycerol 3-phosphate + acyl carrier protein  (cytosol)
   Genes: plsY [WP_000988206.1] or (HMPREF8579_RS10550 and HMPREF8579_RS06625)

34. 1-tetradecanoyl-sn-glycerol 3-phosphate O-acyltransferase (n-C14:0) (AGPAT140), EC 2.3.1.51
   1-tetradecanoyl-sn-glycerol 3-phosphate + Myristoyl-ACP (n-C14:0ACP) → acyl carrier protein + 1,2-ditetradecanoyl-sn-glycerol 3-phosphate  (cytosol)
   Genes: EL140_RS06875 [WP_000500182.1] or HMPREF8579_RS07800

35. glycerol-3-phosphate acyltransferase (C14:1) (G3PAT141), EC 2.3.1.15
   Glycerol 3-phosphate + cis-tetradec-7-enoyl-[acyl-carrier protein] (n-C14:1) → 1-tetradec-7-enoyl-sn-glycerol 3-phosphate + acyl carrier protein  (cytosol)
   Genes: plsY [WP_000988206.1] or (HMPREF8579_RS10550 and HMPREF8579_RS06625)

36. 1-tetradec-7-enoyl-sn-glycerol 3-phosphate O-acyltransferase (n-C14:1) (AGPAT141), EC 2.3.1.51
   1-tetradec-7-enoyl-sn-glycerol 3-phosphate + cis-tetradec-7-enoyl-[acyl-carrier protein] (n-C14:1) → acyl carrier protein + 1,2-ditetradec-7-enoyl-sn-glycerol 3-phosphate  (cytosol)
   Genes: EL140_RS06875 [WP_000500182.1] or HMPREF8579_RS07800

37. CDP-diacylglycerol synthetase (n-C14:1) (DASYN141), EC 2.7.7.41
   CTP + H+ + 1,2-ditetradec-7-enoyl-sn-glycerol 3-phosphate → CDP-1,2-ditetradec-7-enoylglycerol + Diphosphate  (cytosol)
   Genes: EL140_RS08530 [WP_000159117.1] or HMPREF8579_RS09350

38. Phosphatidylglycerol synthase (n-C14:1) (PGSA141), EC 2.7.8.5
   CDP-1,2-ditetradec-7-enoylglycerol + Glycerol 3-phosphate → CMP + H+ + Phosphatidylglycerophosphate (ditetradec-7-enoyl, n-C14:1)  (cytosol)
   Genes: HMPREF8579_RS10275 or pgsA [WP_000712147.1]

39. phosphatidylglycerol phosphate phosphatase (n-C14:1) (PGPP141), EC 3.1.3.27
   H2O + Phosphatidylglycerophosphate (ditetradec-7-enoyl, n-C14:1) → Phosphatidylglycerol (ditetradec-7-enoyl, n-C14:1) + phosphate  (cytosol)
   Genes: HMPREF8579_RS09180

40. glycerol-3-phosphate acyltransferase (C16:0) (G3PAT160), EC 2.3.1.15
   Glycerol 3-phosphate + Palmitoyl-ACP (n-C16:0ACP) → 1-hexadecanoyl-sn-glycerol 3-phosphate + acyl carrier protein  (cytosol)
   Genes: plsY [WP_000988206.1] or (HMPREF8579_RS06625 and HMPREF8579_RS10550)

41. palmitoyl-1-acylglycerol-3-phosphate O-acyltransferase (ACOAAGPAT160), EC 2.3.1.51
   1-hexadecanoyl-sn-glycerol 3-phosphate + Palmitoyl-CoA (n-C16:0CoA) → CoA + 1,2-dihexadecanoyl-sn-glycerol 3-phosphate  (cytosol)
   Genes: HMPREF8579_RS07800 or EL140_RS06875 [WP_000500182.1]

42. CDP-diacylglycerol synthetase (n-C16:0) (DASYN160), EC 2.7.7.41
   CTP + H+ + 1,2-dihexadecanoyl-sn-glycerol 3-phosphate → CDP-1,2-dihexadecanoylglycerol + Diphosphate  (cytosol)
   Genes: HMPREF8579_RS09350 or EL140_RS08530 [WP_000159117.1]

43. Phosphatidylglycerol synthase (n-C16:0) (PGSA160), EC 2.7.8.5
   CDP-1,2-dihexadecanoylglycerol + Glycerol 3-phosphate → CMP + H+ + Phosphatidylglycerophosphate (dihexadecanoyl, n-C16:0)  (cytosol)
   Genes: HMPREF8579_RS10275 or pgsA [WP_000712147.1]

44. phosphatidylglycerol phosphate phosphatase (n-C16:0) (PGPP160), EC 3.1.3.27
   H2O + Phosphatidylglycerophosphate (dihexadecanoyl, n-C16:0) → Phosphatidylglycerol (dihexadecanoyl, n-C16:0) + phosphate  (cytosol)
   Genes: HMPREF8579_RS09180

45. 1-hexadecanoyl-sn-glycerol 3-phosphate O-acyltransferase (n-C16:0) (AGPAT160), EC 2.3.1.51
   1-hexadecanoyl-sn-glycerol 3-phosphate + Palmitoyl-ACP (n-C16:0ACP) → acyl carrier protein + 1,2-dihexadecanoyl-sn-glycerol 3-phosphate  (cytosol)
   Genes: EL140_RS06875 [WP_000500182.1] or HMPREF8579_RS07800

46. glycerol-3-phosphate acyltransferase (C16:1) (G3PAT161), EC 2.3.1.15
   Glycerol 3-phosphate + cis-hexadec-9-enoyl-[acyl-carrier protein] (n-C16:1) → 1-hexadec-9-enoyl-sn-glycerol 3-phosphate + acyl carrier protein  (cytosol)
   Genes: plsY [WP_000988206.1] or (HMPREF8579_RS06625 and HMPREF8579_RS10550)

47. 1-hexadec-7-enoyl-sn-glycerol 3-phosphate O-acyltransferase (n-C16:1) (AGPAT161), EC 2.3.1.51
   1-hexadec-9-enoyl-sn-glycerol 3-phosphate + cis-hexadec-9-enoyl-[acyl-carrier protein] (n-C16:1) → acyl carrier protein + 1,2-dihexadec-9-enoyl-sn-glycerol 3-phosphate  (cytosol)
   Genes: HMPREF8579_RS07800 or EL140_RS06875 [WP_000500182.1]

48. CDP-diacylglycerol synthetase (n-C16:1) (DASYN161), EC 2.7.7.41
   CTP + H+ + 1,2-dihexadec-9-enoyl-sn-glycerol 3-phosphate → CDP-1,2-dihexadec-9-enoylglycerol + Diphosphate  (cytosol)
   Genes: EL140_RS08530 [WP_000159117.1] or HMPREF8579_RS09350

49. Phosphatidylglycerol synthase (n-C16:1) (PGSA161), EC 2.7.8.5
   CDP-1,2-dihexadec-9-enoylglycerol + Glycerol 3-phosphate → CMP + H+ + Phosphatidylglycerophosphate (dihexadec-9-enoyl, n-C16:1)  (cytosol)
   Genes: HMPREF8579_RS10275 or pgsA [WP_000712147.1]

50. phosphatidylglycerol phosphate phosphatase (n-C16:1) (PGPP161), EC 3.1.3.27
   H2O + Phosphatidylglycerophosphate (dihexadec-9-enoyl, n-C16:1) → Phosphatidylglycerol (dihexadec-9-enoyl, n-C16:1) + phosphate  (cytosol)
   Genes: HMPREF8579_RS09180

51. glycerol-3-phosphate acyltransferase (C18:0) (G3PAT180), EC 2.3.1.15
   Glycerol 3-phosphate + Octadecanoyl-ACP (n-C18:0ACP) → 1-octadecanoyl-sn-glycerol 3-phosphate + acyl carrier protein  (cytosol)
   Genes: plsY [WP_000988206.1] or (HMPREF8579_RS10550 and HMPREF8579_RS06625)

52. stearoyl-1-acylglycerol-3-phosphate O-acyltransferase (ACOAAGPAT180), EC 2.3.1.51
   1-octadecanoyl-sn-glycerol 3-phosphate + Stearoyl-CoA (n-C18:0CoA) → CoA + 1,2-dioctadecanoyl-sn-glycerol 3-phosphate  (cytosol)
   Genes: HMPREF8579_RS07800 or EL140_RS06875 [WP_000500182.1]

53. CDP-diacylglycerol synthetase (n-C18:0) (DASYN180), EC 2.7.7.41
   CTP + H+ + 1,2-dioctadecanoyl-sn-glycerol 3-phosphate → CDP-1,2-dioctadecanoylglycerol + Diphosphate  (cytosol)
   Genes: EL140_RS08530 [WP_000159117.1] or HMPREF8579_RS09350

54. Phosphatidylglycerol synthase (n-C18:0) (PGSA180), EC 2.7.8.5
   CDP-1,2-dioctadecanoylglycerol + Glycerol 3-phosphate → CMP + H+ + Phosphatidylglycerophosphate (dioctadecanoyl, n-C18:0)  (cytosol)
   Genes: pgsA [WP_000712147.1] or HMPREF8579_RS10275

55. phosphatidylglycerol phosphate phosphatase (n-C18:0) (PGPP180), EC 3.1.3.27
   H2O + Phosphatidylglycerophosphate (dioctadecanoyl, n-C18:0) → Phosphatidylglycerol (dioctadecanoyl, n-C18:0) + phosphate  (cytosol)
   Genes: HMPREF8579_RS09180

56. Phosphatidylserine syntase (n-C18:0) (PSSA180), EC 2.7.8.8
   CDP-1,2-dioctadecanoylglycerol + L-serine → CMP + H+ + phosphatidylserine (dioctadecanoyl, n-C18:0)  (cytosol)

57. Phosphatidylserine decarboxylase (n-C18:0) (PSD180), EC 4.1.1.65
   H+ + phosphatidylserine (dioctadecanoyl, n-C18:0) → CO2 + phosphatidylethanolamine (dioctadecanoyl, n-C18:0)  (cytosol)

58. 1-octadecanoyl-sn-glycerol 3-phosphate O-acyltransferase (n-C18:0) (AGPAT180), EC 2.3.1.51
   1-octadecanoyl-sn-glycerol 3-phosphate + Octadecanoyl-ACP (n-C18:0ACP) → acyl carrier protein + 1,2-dioctadecanoyl-sn-glycerol 3-phosphate  (cytosol)
   Genes: HMPREF8579_RS07800 or EL140_RS06875 [WP_000500182.1]

59. glycerol-3-phosphate acyltransferase (C18:1) (G3PAT181), EC 2.3.1.15
   Glycerol 3-phosphate + cis-octadec-11-enoyl-[acyl-carrier protein] (n-C18:1) → 1-octadec-11-enoyl-sn-glycerol 3-phosphate + acyl carrier protein  (cytosol)
   Genes: plsY [WP_000988206.1] or (HMPREF8579_RS10550 and HMPREF8579_RS06625)

60. 1-octadec-7-enoyl-sn-glycerol 3-phosphate O-acyltransferase (n-C18:1) (AGPAT181), EC 2.3.1.51
   1-octadec-11-enoyl-sn-glycerol 3-phosphate + cis-octadec-11-enoyl-[acyl-carrier protein] (n-C18:1) → acyl carrier protein + 1,2-dioctadec-11-enoyl-sn-glycerol 3-phosphate  (cytosol)
   Genes: EL140_RS06875 [WP_000500182.1] or HMPREF8579_RS07800

61. CDP-diacylglycerol synthetase (n-C18:1) (DASYN181), EC 2.7.7.41
   CTP + H+ + 1,2-dioctadec-11-enoyl-sn-glycerol 3-phosphate → CDP-1,2-dioctadec-11-enoylglycerol + Diphosphate  (cytosol)
   Genes: HMPREF8579_RS09350 or EL140_RS08530 [WP_000159117.1]

62. Phosphatidylglycerol synthase (n-C18:1) (PGSA181), EC 2.7.8.5
   CDP-1,2-dioctadec-11-enoylglycerol + Glycerol 3-phosphate → CMP + H+ + Phosphatidylglycerophosphate (dioctadec-11-enoyl, n-C18:1)  (cytosol)
   Genes: HMPREF8579_RS10275 or pgsA [WP_000712147.1]

63. phosphatidylglycerol phosphate phosphatase (n-C18:1) (PGPP181), EC 3.1.3.27
   H2O + Phosphatidylglycerophosphate (dioctadec-11-enoyl, n-C18:1) → Phosphatidylglycerol (dioctadec-11-enoyl, n-C18:1) + phosphate  (cytosol)
   Genes: HMPREF8579_RS09180

64. anteisopentadecanoyl-glycerol-3-phosphate O-acyltransferase (G3PATAI15), EC 2.3.1.15
   fa4coa,Anteiso-C15:0 CoA Anteisopentadecanoyl-CoA + Glycerol 3-phosphate + H+ → 1-anteisopentadecanoyl-sn-glycerol 3-phosphate (12-methyl-tetradecanoyl, anteiso-C15) + CoA  (cytosol)
   Genes: plsY [WP_000988206.1] or (HMPREF8579_RS06625 and HMPREF8579_RS10550)

65. anteisopentadecanoyl-1-acylglycerol-3-phosphate O-acyltransferase (ACOAAGPATAI15), EC 2.3.1.51
   1-anteisopentadecanoyl-sn-glycerol 3-phosphate (12-methyl-tetradecanoyl, anteiso-C15) + fa4coa,Anteiso-C15:0 CoA Anteisopentadecanoyl-CoA → CoA + H+ + 1,2-dianteisopentadecanoyl-sn-glycerol 3-phosphate (12-methyl-tetradecanoyl, anteiso-C15)  (cytosol)
   Genes: EL140_RS06875 [WP_000500182.1] or HMPREF8579_RS07800

66. anteisopentadecanoyl-phosphatidate cytidylyltransferase (DASYNAI15), EC 2.7.7.41
   CTP + H+ + 1,2-dianteisopentadecanoyl-sn-glycerol 3-phosphate (12-methyl-tetradecanoyl, anteiso-C15) → CDP-1,2-dianteisopentadecanoylglycerol (12-methyl-tetradecanoyl, anteiso-C15) + Diphosphate  (cytosol)
   Genes: EL140_RS08530 [WP_000159117.1] or HMPREF8579_RS09350

67. anteisopentadecanoyl-CDPdiacylglycerolsn-glycerol-3-phosphate 3-phosphatidyltransferase (PGSAAI15), EC 2.7.8.5
   CDP-1,2-dianteisopentadecanoylglycerol (12-methyl-tetradecanoyl, anteiso-C15) + Glycerol 3-phosphate → CMP + H+ + Phosphatidylglycerophosphate (12-methyl-tetradecanoyl, anteiso-C15)  (cytosol)
   Genes: HMPREF8579_RS10275 or pgsA [WP_000712147.1]

68. anteisopentadecanoyl-Phosphatidylglycerophosphate phosphohydrolase (PGPPAI15), EC 3.1.3.27
   H2O + Phosphatidylglycerophosphate (12-methyl-tetradecanoyl, anteiso-C15) → Phosphatidylglycerol (12-methyl-tetradecanoyl, anteiso-C15) + phosphate  (cytosol)
   Genes: HMPREF8579_RS09180

69. anteisoheptadecanoyl-glycerol-3-phosphate O-acyltransferase (G3PATAI17), EC 2.3.1.15
   fa12coa,Anteiso-C17:0 CoA Anteisoheptadecanoyl-CoA + Glycerol 3-phosphate → 1-anteisoheptadecanoyl-sn-glycerol 3-phosphate (14-methyl-hexadecanoyl, anteiso-C17) + CoA  (cytosol)
   Genes: plsY [WP_000988206.1] or (HMPREF8579_RS06625 and HMPREF8579_RS10550)

70. anteisoheptadecanoyl-1-acylglycerol-3-phosphate O-acyltransferase (ACOAAGPATAI17), EC 2.3.1.51
   1-anteisoheptadecanoyl-sn-glycerol 3-phosphate (14-methyl-hexadecanoyl, anteiso-C17) + fa12coa,Anteiso-C17:0 CoA Anteisoheptadecanoyl-CoA → CoA + 1,2-dianteisoheptadecanoyl-sn-glycerol 3-phosphate (14-methyl-hexadecanoyl, anteiso-C17)  (cytosol)
   Genes: EL140_RS06875 [WP_000500182.1] or HMPREF8579_RS07800

71. anteisoheptadecanoyl-phosphatidate cytidylyltransferase (DASYNAI17), EC 2.7.7.41
   CTP + H+ + 1,2-dianteisoheptadecanoyl-sn-glycerol 3-phosphate (14-methyl-hexadecanoyl, anteiso-C17) → CDP-1,2-dianteisoheptadecanoylglycerol (14-methyl-hexadecanoyl, anteiso-C17) + Diphosphate  (cytosol)
   Genes: EL140_RS08530 [WP_000159117.1] or HMPREF8579_RS09350

72. anteisoheptadecanoyl-CDPdiacylglycerolsn-glycerol-3-phosphate 3-phosphatidyltransferase (PGSAAI17), EC 2.7.8.5
   CDP-1,2-dianteisoheptadecanoylglycerol (14-methyl-hexadecanoyl, anteiso-C17) + Glycerol 3-phosphate → CMP + H+ + Phosphatidylglycerophosphate (14-methyl-hexadecanoyl, anteiso-C17)  (cytosol)
   Genes: HMPREF8579_RS10275 or pgsA [WP_000712147.1]

73. anteisoheptadecanoyl-Phosphatidylglycerophosphate phosphohydrolase (PGPPAI17), EC 3.1.3.27
   H2O + Phosphatidylglycerophosphate (14-methyl-hexadecanoyl, anteiso-C17) → Phosphatidylglycerol (14-methyl-hexadecanoyl, anteiso-C17) + phosphate  (cytosol)
   Genes: HMPREF8579_RS09180

74. anteisoheptadecanoyl-CDPdiacylglycerol-serine O-phosphatidyltransferase (PSSAAI17), EC 2.7.8.8
   CDP-1,2-dianteisoheptadecanoylglycerol (14-methyl-hexadecanoyl, anteiso-C17) + L-serine → CMP + H+ + Phosphatidylserine (14-methyl-hexadecanoyl, anteiso-C17)  (cytosol)

75. anteisoheptadecanoyl-phosphatidylserine decarboxylase (PSDAI17), EC 4.1.1.65
   H+ + Phosphatidylserine (14-methyl-hexadecanoyl, anteiso-C17) → CO2 + Phosphatidylethanolamine (14-methyl-hexadecanoyl, anteiso-C17)  (cytosol)

76. anteisoheptadecanoyl-phosphatidic acid phosphatase (PAAI17P), EC 3.1.3.4
   H2O + 1,2-dianteisoheptadecanoyl-sn-glycerol 3-phosphate (14-methyl-hexadecanoyl, anteiso-C17) → 1,2-Dianteisoheptadecanoyl-sn-glycerol + phosphate  (cytosol)

77. anteisoheptadecanoyl-UDP-glucosyltransferase (monoglucosyl) (AIHDUDPMG)
   1,2-Dianteisoheptadecanoyl-sn-glycerol + UDPglucose ⇌ H+ + Monoglucosyl-1,2 dianteisoheptadecanoylglycerol + UDP  (cytosol)

78. anteisoheptadecanoyl-UDP-glucosyltransferase (diglucosyl) (AIHDUPDG)
   Monoglucosyl-1,2 dianteisoheptadecanoylglycerol + UDPglucose ⇌ Diglucosyl-1,2 dianteisoheptadecanoylglycerol + H+ + UDP  (cytosol)

79. anteisoheptadecanoyl-Diacylglycerol kinase (IAHDGK), EC 2.7.1.107
   1,2-Dianteisoheptadecanoyl-sn-glycerol + ATP → ADP + H+ + 1,2-dianteisoheptadecanoyl-sn-glycerol 3-phosphate (14-methyl-hexadecanoyl, anteiso-C17)  (cytosol)
   Genes: HMPREF8579_RS04805 or EL140_RS02150 [WP_000301981.1]

80. isotetradecanoyl-glycerol-3-phosphate O-acyltransferase (G3PATI14), EC 2.3.1.15
   Glycerol 3-phosphate + H+ + fa1coa,Iso-C14:0 CoA Isotetradecanoyl-CoA → 1-isotetradecanoyl-sn-glycerol 3-phosphate (12-methyl-tridecanoyl, iso-C14) + CoA  (cytosol)
   Genes: plsY [WP_000988206.1] or (HMPREF8579_RS06625 and HMPREF8579_RS10550)

81. isotetradecanoyl-1-acylglycerol-3-phosphate O-acyltransferase (ACOAAGPATI14), EC 2.3.1.51
   1-isotetradecanoyl-sn-glycerol 3-phosphate (12-methyl-tridecanoyl, iso-C14) + fa1coa,Iso-C14:0 CoA Isotetradecanoyl-CoA → CoA + H+ + 1,2-diisotetradecanoyl-sn-glycerol 3-phosphate (12-methyl-tridecanoyl, iso-C14)  (cytosol)
   Genes: HMPREF8579_RS07800 or EL140_RS06875 [WP_000500182.1]

82. isotetradecanoyl-phosphatidate cytidylyltransferase (DASYNI14), EC 2.7.7.41
   CTP + H+ + 1,2-diisotetradecanoyl-sn-glycerol 3-phosphate (12-methyl-tridecanoyl, iso-C14) → CDP-1,2-diisotetradecanoylglycerol (12-methyl-tridecanoyl, iso-C14) + Diphosphate  (cytosol)
   Genes: HMPREF8579_RS09350 or EL140_RS08530 [WP_000159117.1]

83. isotetradecanoyl-CDPdiacylglycerolsn-glycerol-3-phosphate 3-phosphatidyltransferase (PGSAI14), EC 2.7.8.5
   CDP-1,2-diisotetradecanoylglycerol (12-methyl-tridecanoyl, iso-C14) + Glycerol 3-phosphate → CMP + H+ + Phosphatidylglycerophosphate (12-methyltridecanoyl, iso-C14)  (cytosol)
   Genes: pgsA [WP_000712147.1] or HMPREF8579_RS10275

84. isotetradecanoyl-Phosphatidylglycerophosphate phosphohydrolase (PGPPI14), EC 3.1.3.27
   H2O + Phosphatidylglycerophosphate (12-methyltridecanoyl, iso-C14) → Phosphatidylglycerol (12-methyltridecanoyl, iso-C14) + phosphate  (cytosol)
   Genes: HMPREF8579_RS09180

85. isopentadecanoyl-glycerol-3-phosphate O-acyltransferase (G3PATI15), EC 2.3.1.15
   Glycerol 3-phosphate + H+ + fa3coa,Iso-C15:0 CoA Isopentadecanoyl-CoA → 1-isopentadecanoyl-sn-glycerol 3-phosphate (13-methyl-tetradecanoyl, iso-C15) + CoA  (cytosol)
   Genes: plsY [WP_000988206.1] or (HMPREF8579_RS06625 and HMPREF8579_RS10550)

86. isopentadecanoyl-1-acylglycerol-3-phosphate O-acyltransferase (ACOAAGPATI15), EC 2.3.1.51
   1-isopentadecanoyl-sn-glycerol 3-phosphate (13-methyl-tetradecanoyl, iso-C15) + fa3coa,Iso-C15:0 CoA Isopentadecanoyl-CoA → CoA + H+ + 1,2-diisopentadecanoyl-sn-glycerol 3-phosphate (13-methyl-tetradecanoyl, iso-C15)  (cytosol)
   Genes: EL140_RS06875 [WP_000500182.1] or HMPREF8579_RS07800

87. isopentadecanoyl-phosphatidate cytidylyltransferase (DASYNI15), EC 2.7.7.41
   CTP + H+ + 1,2-diisopentadecanoyl-sn-glycerol 3-phosphate (13-methyl-tetradecanoyl, iso-C15) → CDP-1,2-diisopentadecanoylglycerol (13-methyl-tetradecanoyl, iso-C15) + Diphosphate  (cytosol)
   Genes: HMPREF8579_RS09350 or EL140_RS08530 [WP_000159117.1]

88. isopentadecanoyl-CDPdiacylglycerolsn-glycerol-3-phosphate 3-phosphatidyltransferase (PGSAI15), EC 2.7.8.5
   CDP-1,2-diisopentadecanoylglycerol (13-methyl-tetradecanoyl, iso-C15) + Glycerol 3-phosphate → CMP + H+ + Phosphatidylglycerophosphate (13-methyltetradecanoyl, iso-C15)  (cytosol)
   Genes: HMPREF8579_RS10275 or pgsA [WP_000712147.1]

89. isopentadecanoyl-Phosphatidylglycerophosphate phosphohydrolase (PGPPI15), EC 3.1.3.27
   H2O + Phosphatidylglycerophosphate (13-methyltetradecanoyl, iso-C15) → Phosphatidylglycerol (13-methyltetradecanoyl, iso-C15) + phosphate  (cytosol)
   Genes: HMPREF8579_RS09180

90. isohexadecanoyl-glycerol-3-phosphate O-acyltransferase (G3PATI16), EC 2.3.1.15
   Glycerol 3-phosphate + H+ + fa6coa,Iso-C16:0 CoA Isohexadecanoyl-CoA → 1-isohexadecanoyl-sn-glycerol 3-phosphate (14-methyl-pentadecanoyl, iso-C16) + CoA  (cytosol)
   Genes: plsY [WP_000988206.1] or (HMPREF8579_RS10550 and HMPREF8579_RS06625)

91. isohexadecanoyl-1-acylglycerol-3-phosphate O-acyltransferase (ACOAAGPATI16), EC 2.3.1.51
   1-isohexadecanoyl-sn-glycerol 3-phosphate (14-methyl-pentadecanoyl, iso-C16) + fa6coa,Iso-C16:0 CoA Isohexadecanoyl-CoA → CoA + H+ + 1,2-diisohexadecanoyl-sn-glycerol 3-phosphate (14-methyl-pentadecanoyl, iso-C16)  (cytosol)
   Genes: HMPREF8579_RS07800 or EL140_RS06875 [WP_000500182.1]

92. isohexadecanoyl-phosphatidate cytidylyltransferase (DASYNI16), EC 2.7.7.41
   CTP + H+ + 1,2-diisohexadecanoyl-sn-glycerol 3-phosphate (14-methyl-pentadecanoyl, iso-C16) → CDP-1,2-diisohexadecanoylglycerol (14-methyl-pentadecanoyl, iso-C16) + Diphosphate  (cytosol)
   Genes: HMPREF8579_RS09350 or EL140_RS08530 [WP_000159117.1]

93. isohexadecanoyl-CDPdiacylglycerolsn-glycerol-3-phosphate 3-phosphatidyltransferase (PGSAI16), EC 2.7.8.5
   CDP-1,2-diisohexadecanoylglycerol (14-methyl-pentadecanoyl, iso-C16) + Glycerol 3-phosphate → CMP + H+ + Phosphatidylglycerophosphate (14-methylpentadecanoyl, iso-C16)  (cytosol)
   Genes: pgsA [WP_000712147.1] or HMPREF8579_RS10275

94. isohexadecanoyl-Phosphatidylglycerophosphate phosphohydrolase (PGPPI16), EC 3.1.3.27
   H2O + Phosphatidylglycerophosphate (14-methylpentadecanoyl, iso-C16) → Phosphatidylglycerol (14-methylpentadecanoyl, iso-C16) + phosphate  (cytosol)
   Genes: HMPREF8579_RS09180

95. isoheptadecanoyl-glycerol-3-phosphate O-acyltransferase (G3PATI17), EC 2.3.1.15
   Glycerol 3-phosphate + fa11coa, Iso-C17:0 CoA Isoheptadecanoyl-CoA → 1-isoheptadecanoyl-sn-glycerol 3-phosphate (15-methyl-hexadecanoyl, iso-C17) + CoA  (cytosol)
   Genes: plsY [WP_000988206.1] or (HMPREF8579_RS10550 and HMPREF8579_RS06625)

96. isoheptadecanoyl-1-acylglycerol-3-phosphate O-acyltransferase (ACOAAGPATI17), EC 2.3.1.51
   1-isoheptadecanoyl-sn-glycerol 3-phosphate (15-methyl-hexadecanoyl, iso-C17) + fa11coa, Iso-C17:0 CoA Isoheptadecanoyl-CoA → CoA + 1,2-diisoheptadecanoyl-sn-glycerol 3-phosphate (15-methyl-hexadecanoyl, iso-C17)  (cytosol)
   Genes: HMPREF8579_RS07800 or EL140_RS06875 [WP_000500182.1]

97. isoheptadecanoyl-phosphatidate cytidylyltransferase (DASYNI17), EC 2.7.7.41
   CTP + H+ + 1,2-diisoheptadecanoyl-sn-glycerol 3-phosphate (15-methyl-hexadecanoyl, iso-C17) → CDP-1,2-diisoheptadecanoylglycerol (15-methyl-hexadecanoyl, iso-C17) + Diphosphate  (cytosol)
   Genes: HMPREF8579_RS09350 or EL140_RS08530 [WP_000159117.1]

98. isoheptadecanoyl-CDPdiacylglycerolsn-glycerol-3-phosphate 3-phosphatidyltransferase (PGSAI17), EC 2.7.8.5
   CDP-1,2-diisoheptadecanoylglycerol (15-methyl-hexadecanoyl, iso-C17) + Glycerol 3-phosphate → CMP + H+ + Phosphatidylglycerophosphate (15-methyl-hexadecanoyl, iso-C17)  (cytosol)
   Genes: pgsA [WP_000712147.1] or HMPREF8579_RS10275

99. isoheptadecanoyl-Phosphatidylglycerophosphate phosphohydrolase (PGPPI17), EC 3.1.3.27
   H2O + Phosphatidylglycerophosphate (15-methyl-hexadecanoyl, iso-C17) → Phosphatidylglycerol (15-methyl-hexadecanoyl, iso-C17) + phosphate  (cytosol)
   Genes: HMPREF8579_RS09180

100. isoheptadecanoyl-CDPdiacylglycerol-serine O-phosphatidyltransferase (PSSAI17), EC 2.7.8.8
   CDP-1,2-diisoheptadecanoylglycerol (15-methyl-hexadecanoyl, iso-C17) + L-serine → CMP + H+ + Phosphatidylserine (15-methyl-hexadecanoyl, iso-C17)  (cytosol)

101. isoheptadecanoyl-phosphatidylserine decarboxylase (PSDI17), EC 4.1.1.65
   H+ + Phosphatidylserine (15-methyl-hexadecanoyl, iso-C17) → CO2 + Phosphatidylethanolamine (15-methyl-hexadecanoyl, iso-C17)  (cytosol)

102. isoheptadecanoyl-phosphatidic acid phosphatase (PAI17P), EC 3.1.3.4
   H2O + 1,2-diisoheptadecanoyl-sn-glycerol 3-phosphate (15-methyl-hexadecanoyl, iso-C17) → 1,2-Diisoheptadecanoyl-sn-glycerol + phosphate  (cytosol)

103. isoheptadecanoyl-Diacylglycerol kinase (IHDGK), EC 2.7.1.107
   1,2-Diisoheptadecanoyl-sn-glycerol + ATP → ADP + H+ + 1,2-diisoheptadecanoyl-sn-glycerol 3-phosphate (15-methyl-hexadecanoyl, iso-C17)  (cytosol)
   Genes: EL140_RS02150 [WP_000301981.1] or HMPREF8579_RS04805

104. glycerol-3-phosphate cytidylyltransferase (G3PCT), EC 2.7.7.39
   CTP + Glycerol 3-phosphate + H+ → CDPglycerol + Diphosphate  (cytosol)

105. Glycerol-3-Phosphate Dehydrogenase (NAD) (G3PD1), EC 1.1.1.94
   Glycerol 3-phosphate + NAD+ ⇌ Dihydroxyacetone phosphate + H+ + NADH  (cytosol)
   Genes: HMPREF8579_RS11000 or HMPREF8579_RS11000

106. Acyl-CoA:glycerone-phosphate O-acyltransferase (GPOAT)
   Acyl coenzyme A + Dihydroxyacetone phosphate ⇌ 1-acylglycerone 3-phosphate(2-) + CoA + H+  (cytosol)
   Genes: metA [WP_001122698.1] or HMPREF8579_RS03560

107. glycerol-3-phosphate dehydrogenase (NADP) (G3PD2), EC 1.1.1.94
   Glycerol 3-phosphate + NADP+ → Dihydroxyacetone phosphate + H+ + NADPH  (cytosol)
   Genes: HMPREF8579_RS11000 or HMPREF8579_RS11000

108. glycerol-3-phosphate dehydrogenase (ubiquinone-8) (G3PD5), EC 1.1.99.5
   Glycerol 3-phosphate + Ubiquinone-8 → Dihydroxyacetone phosphate + Ubiquinol-8  (cytosol)
   Genes: EL140_RS00645 [WP_000745027.1]

109. glycerol 3 phosphate dehydrogenase FAD (G3PD8), EC 1.1.5.3
   FAD + Glycerol 3-phosphate → Dihydroxyacetone phosphate + FADH2  (cytosol)
   Genes: EL140_RS00645 [WP_000745027.1]

110. glycerol 3 phosphate oxidase (G3PO), EC 1.1.3.21
   Glycerol 3-phosphate + O2 → Dihydroxyacetone phosphate + Hydrogen peroxide  (cytosol)
   Genes: HMPREF8579_RS10070 or glpO [WP_000395895.1]

111. apolipoprotein N acyl transferase (APAT), EC 2.3.1.-
   Acetyl-CoA + H2O + 2,3,4,5-Tetrahydrodipicolinate ⇌ N Acetyl L 2 amino 6 oxopimelate + CoA  (cytosol)
   Genes: 655813.4.720.peg

112. diacylglycerol kinase (n-C12:0) (DAGK120), EC 2.7.1.107
   1,2-Diacyl-sn-glycerol (didodecanoyl, n-C12:0) + ATP → ADP + H+ + 1,2-didodecanoyl-sn-glycerol 3-phosphate  (cytosol)
   Genes: HMPREF8579_RS04805 or EL140_RS02150 [WP_000301981.1]

113. diacylglycerol kinase (n-C14:0) (DAGK140), EC 2.7.1.107
   1,2-Diacyl-sn-glycerol (ditetradecanoyl, n-C14:0) + ATP → ADP + H+ + 1,2-ditetradecanoyl-sn-glycerol 3-phosphate  (cytosol)
   Genes: HMPREF8579_RS04805 or EL140_RS02150 [WP_000301981.1]

114. diacylglycerol kinase (n-C14:1) (DAGK141), EC 2.7.1.107
   1,2-Diacyl-sn-glycerol (ditetradec-7-enoyl, n-C14:1) + ATP → ADP + H+ + 1,2-ditetradec-7-enoyl-sn-glycerol 3-phosphate  (cytosol)
   Genes: HMPREF8579_RS04805 or EL140_RS02150 [WP_000301981.1]

115. diacylglycerol kinase (n-C16:0) (DAGK160), EC 2.7.1.107
   1,2-Diacyl-sn-glycerol (dihexadecanoyl, n-C16:0) + ATP → ADP + H+ + 1,2-dihexadecanoyl-sn-glycerol 3-phosphate  (cytosol)
   Genes: EL140_RS02150 [WP_000301981.1] or HMPREF8579_RS04805

116. diacylglycerol kinase (n-C16:1) (DAGK161), EC 2.7.1.107
   1,2-Diacyl-sn-glycerol (dihexadec-9-enoyl, n-C16:1) + ATP → ADP + H+ + 1,2-dihexadec-9-enoyl-sn-glycerol 3-phosphate  (cytosol)
   Genes: EL140_RS02150 [WP_000301981.1] or HMPREF8579_RS04805

117. diacylglycerol kinase (n-C18:0) (DAGK180), EC 2.7.1.107
   1,2-Diacyl-sn-glycerol (dioctadecanoyl, n-C18:0) + ATP → ADP + H+ + 1,2-dioctadecanoyl-sn-glycerol 3-phosphate  (cytosol)
   Genes: HMPREF8579_RS04805 or EL140_RS02150 [WP_000301981.1]

118. diacylglycerol kinase (n-C18:1) (DAGK181), EC 2.7.1.107
   1,2-Diacyl-sn-glycerol (dioctadec-11-enoyl, n-C18:1) + ATP → ADP + H+ + 1,2-dioctadec-11-enoyl-sn-glycerol 3-phosphate  (cytosol)
   Genes: HMPREF8579_RS04805 or EL140_RS02150 [WP_000301981.1]

119. dihydroxyacetone kinase (DHAK), EC 2.7.1.29
   ATP + glycerone → ADP + Dihydroxyacetone phosphate + H+  (cytosol)
   Genes: HMPREF8579_RS05190 or EL140_RS04155 [WP_000413085.1]

120. Ethanolamine-Phosphate Cytidylyltransferase (EPCTX), EC 2.7.7.14
   (2-Aminoethyl)phosphonate + CTP + H+ → CMP-2-aminoethylphosphonate + Diphosphate  (cytosol)
   Genes: HMPREF8579_RS03065

121. Glycerophosphodiester Phosphodiesterase (Glycerophosphocholine) (GPDDA1), EC 3.1.4.2, 3.1.4.46
   sn-Glycero-3-phosphocholine + H2O → Choline + Glycerol 3-phosphate + H+  (cytosol)
   Genes: EL140_RS04135 [WP_000801703.1] or HMPREF8579_RS05170

122. Choline dehydrogenase (NADP) (CHOLDH)
   Choline + NADP+ ⇌ betaine aldehyde + H+ + NADPH  (cytosol)
   Genes: HMPREF8579_RS07215 or HMPREF8579_RS06745 or HMPREF8579_RS11110 or HMPREF8579_RS08410

123. Choline Kinase (CHOLK), EC 2.7.1.32
   ATP + Choline → ADP + choline phosphate(1-) + H+  (cytosol)
   Genes: HMPREF8579_RS02705 or mvk [WP_000163304.1]

124. Glycerophosphodiester phosphodiesterase (Glycerophosphoethanolamine) (GPDDA2), EC 3.1.4.46
   sn-Glycero-3-phosphoethanolamine + H2O → Ethanolamine + Glycerol 3-phosphate + H+  (cytosol)
   Genes: HMPREF8579_RS05170 or EL140_RS04135 [WP_000801703.1]

125. Glycerophosphodiester phosphodiesterase (Glycerophosphoglycerol) (GPDDA4), EC 3.1.4.46
   Glycerophosphoglycerol + H2O → Glycerol 3-phosphate + Glycerol + H+  (cytosol)
   Genes: HMPREF8579_RS05170 or EL140_RS04135 [WP_000801703.1]

126. anteisopentadecanoyl-Diacylglycerol kinase (IAPDGK), EC 2.7.1.107
   1,2-Dianteisopentadecanoyl-sn-glycerol + ATP → ADP + H+ + 1,2-dianteisopentadecanoyl-sn-glycerol 3-phosphate (12-methyl-tetradecanoyl, anteiso-C15)  (cytosol)
   Genes: EL140_RS02150 [WP_000301981.1] or HMPREF8579_RS04805

127. isohexadecanoyl-Diacylglycerol kinase (IHXDGK), EC 2.7.1.107
   1,2-Diisohexadecanoyl-sn-glycerol + ATP → ADP + H+ + 1,2-diisohexadecanoyl-sn-glycerol 3-phosphate (14-methyl-pentadecanoyl, iso-C16)  (cytosol)
   Genes: HMPREF8579_RS04805 or EL140_RS02150 [WP_000301981.1]

128. isopentadecanoyl-Diacylglycerol kinase (IPDGK), EC 2.7.1.107
   1,2-Diisopentadecanoyl-sn-glycerol + ATP → ADP + H+ + 1,2-diisopentadecanoyl-sn-glycerol 3-phosphate (13-methyl-tetradecanoyl, iso-C15)  (cytosol)
   Genes: HMPREF8579_RS04805 or EL140_RS02150 [WP_000301981.1]

129. isotetradecanoyl-Diacylglycerol kinase (ITDGK), EC 2.7.1.107
   1,2-Diisotetradecanoyl-sn-glycerol + ATP → ADP + H+ + 1,2-diisotetradecanoyl-sn-glycerol 3-phosphate (12-methyl-tridecanoyl, iso-C14)  (cytosol)
   Genes: EL140_RS02150 [WP_000301981.1] or HMPREF8579_RS04805

130. Lysolecithin 2,3-acylmutase (LPCHOL23AM)
   2-Acyl-Sn-Glycero-3-Phosphocholine ⇌ lysophosphatidylcholine  (cytosol)
   Genes: HMPREF8579_RS07695 or glmM [WP_000521454.1]

131. CTP:N-methylethanolamine-phosphate cytidylyltransferase (MEAPCT)
   N-methylethanolaminium phosphate(1-) + CTP + H+ ⇌ CDP-N-methylethanolamine + Diphosphate  (cytosol)
   Genes: HMPREF8579_RS05180 or EL140_RS04145 [WP_000638514.1]

132. Phosphoethanolamine Cytidyltransferase (PETHCT), EC 2.7.7.14
   CTP + O-phosphonatoethanaminium(1-) + H+ → CDP-ethanolamine(1-) + Diphosphate  (cytosol)
   Genes: HMPREF8579_RS03065

133. Alkyl Acylglycerol Phosphoethanolamine Transferase (AGLPET)
   1-alkyl 2-acylglycerol + CDP-ethanolamine(1-) + H+ → 1-alkyl 2-acylglycerol 3-phosphoethanolamine + CMP + H2O  (cytosol)
   Genes: HMPREF8579_RS08945 or mraY [WP_000625795.1]